Path2Models BMID000000142532: Citrate cycle (TCA cycle)
Organism: Desulfobacula toluolica (strain DSM 7467 / Tol2)
26 reactions and 46 genes.
The model assigns no subsystems; reactions are grouped by the KEGG pathway of their KEGG reaction, so a group may be only a fragment of its pathway. Arrows are two-way because the pipeline did not curate directions.

1. oxalosuccinate carboxy-lyase (2-oxoglutarate-forming), EC 1.1.1.41, 1.1.1.42, 4.1.1.-
   H(+) + oxalatosuccinate(3-) ⇌ CO(2) + 2-oxoglutarate  (intracellular)
   Genes: TOL2_C02380
   KEGG R00268

2. 2-oxoglutarate:ferredoxin oxidoreductase (decarboxylating), EC 1.2.7.3
   2 H(+) + CO(2) + 2 reduced ferredoxin + succinyl-CoA(5-) ⇌ CoA + 2 oxidized ferredoxin + 2-oxoglutarate  (intracellular)
   Genes: TOL2_C07140 or TOL2_C07150 or TOL2_C07160 or TOL2_C07170 or TOL2_C29620 or TOL2_C29630 or TOL2_C31340 or TOL2_C31350 or TOL2_C31360 or TOL2_C31370 or TOL2_C21000
   KEGG R01197

3. Isocitrate:NAD+ oxidoreductase (decarboxylating), EC 1.1.1.286, 1.1.1.41
   NAD(+) + isocitrate(3-) ⇌ NADH(2-) + CO(2) + 2-oxoglutarate  (intracellular)
   Genes: TOL2_C02380
   KEGG R00709

4. R00621, EC 1.2.4.2
   2 H(+) + 2-oxoglutarate + Thiamine diphosphate ⇌ CO(2) + 3-Carboxy-1-hydroxypropyl-ThPP  (intracellular)
   Genes: TOL2_C07140 or TOL2_C07150 or TOL2_C07160 or TOL2_C07170 or TOL2_C21000 or TOL2_C29620 or TOL2_C29630 or TOL2_C31340 or TOL2_C31350 or TOL2_C31360 or TOL2_C31370
   KEGG R00621

5. R03316, EC 1.2.4.2
   [Dihydrolipoyllysine-residue succinyltransferase] S-succinyldihydrolipoyllysine + Thiamine diphosphate ⇌ 3-Carboxy-1-hydroxypropyl-ThPP + Enzyme N6-(lipoyl)lysine  (intracellular)
   Genes: TOL2_C07140 or TOL2_C07150 or TOL2_C07160 or TOL2_C07170 or TOL2_C21000 or TOL2_C29620 or TOL2_C29630 or TOL2_C31340 or TOL2_C31350 or TOL2_C31360 or TOL2_C31370
   KEGG R03316

6. enzyme N6-(dihydrolipoyl)lysine:NAD+ oxidoreductase, EC 1.8.1.4
   H(+) + NADH(2-) + Enzyme N6-(lipoyl)lysine ⇌ dihydrolipoylprotein + NAD(+)  (intracellular)
   Genes: TOL2_C21000 or TOL2_C07140 or TOL2_C07150 or TOL2_C07160 or TOL2_C07170 or TOL2_C29620 or TOL2_C29630 or TOL2_C31340 or TOL2_C31350 or TOL2_C31360 or TOL2_C31370 or TOL2_C02300 or TOL2_C02310 or TOL2_C02320 or TOL2_C40850 or TOL2_C40860 or TOL2_C41570 or TOL2_C41580 or TOL2_C41590 or TOL2_C41610
   KEGG R07618

7. succinyl-CoA:enzyme N6-(dihydrolipoyl)lysine S-succinyltransferase, EC 2.3.1.61
   dihydrolipoylprotein + succinyl-CoA(5-) ⇌ CoA + [Dihydrolipoyllysine-residue succinyltransferase] S-succinyldihydrolipoyllysine  (intracellular)
   Genes: TOL2_C07140 or TOL2_C07150 or TOL2_C07160 or TOL2_C07170 or TOL2_C21000 or TOL2_C29620 or TOL2_C29630 or TOL2_C31340 or TOL2_C31350 or TOL2_C31360 or TOL2_C31370
   KEGG R02570

8. acetyl-CoA:enzyme N6-(dihydrolipoyl)lysine S-acetyltransferase, EC 2.3.1.12
   dihydrolipoylprotein + acetyl-CoA(4-) ⇌ CoA + [Dihydrolipoyllysine-residue acetyltransferase] S-acetyldihydrolipoyllysine  (intracellular)
   Genes: TOL2_C21000 or TOL2_C02300 or TOL2_C02310 or TOL2_C02320 or TOL2_C40850 or TOL2_C40860 or TOL2_C41570 or TOL2_C41580 or TOL2_C41590 or TOL2_C41610
   KEGG R02569

9. R03270, EC 1.2.4.1
   H(+) + [Dihydrolipoyllysine-residue acetyltransferase] S-acetyldihydrolipoyllysine + Thiamine diphosphate ⇌ 2-Hydroxyethyl-ThPP + Enzyme N6-(lipoyl)lysine  (intracellular)
   Genes: TOL2_C21000 or TOL2_C02300 or TOL2_C02310 or TOL2_C02320 or TOL2_C40850 or TOL2_C40860 or TOL2_C41570 or TOL2_C41580 or TOL2_C41590 or TOL2_C41610
   KEGG R03270

10. pyruvate:thiamin diphosphate acetaldehydetransferase (decarboxylating), EC 1.2.4.1, 2.2.1.6, 4.1.1.1
   H(+) + H(+) + pyruvate + Thiamine diphosphate ⇌ CO(2) + 2-Hydroxyethyl-ThPP  (intracellular)
   Genes: TOL2_C16650 or TOL2_C16660 or TOL2_C21000 or TOL2_C02300 or TOL2_C02310 or TOL2_C02320 or TOL2_C40850 or TOL2_C40860 or TOL2_C41570 or TOL2_C41580 or TOL2_C41590 or TOL2_C41610
   KEGG R00014

11. GTP:oxaloacetate carboxy-lyase (adding GTP;phosphoenolpyruvate-forming), EC 4.1.1.32
   H(+) + oxaloacetate + GTP ⇌ CO(2) + GDP(2-) + phosphoenolpyruvate  (intracellular)
   Genes: TOL2_C36440
   KEGG R00431

12. ITP:oxaloacetate carboxy-lyase (adding ITP; phosphoenolpyruvate-forming), EC 4.1.1.32, 4.1.1.49
   H(+) + CO(2) + phosphoenolpyruvate + IDP ⇌ ITP(3-) + oxaloacetate  (intracellular)
   Genes: TOL2_C36440
   KEGG R00726

13. Succinate:CoA ligase (IDP-forming), EC 6.2.1.4
   H(+) + phosphate + IDP + succinyl-CoA(5-) ⇌ CoA + succinate(2-) + ITP(3-)  (intracellular)
   Genes: TOL2_C05070 or TOL2_C05080 or TOL2_C28470 or TOL2_C28480
   KEGG R00727

14. Succinate:CoA ligase (ADP-forming), EC 6.2.1.4, 6.2.1.5
   ADP + phosphate + succinyl-CoA(5-) ⇌ CoA + succinate(2-) + ATP  (intracellular)
   Genes: TOL2_C05070 or TOL2_C05080 or TOL2_C28470 or TOL2_C28480
   KEGG R00405

15. Succinate:CoA ligase (GDP-forming), EC 6.2.1.4
   H(+) + CoA + succinate(2-) + GTP ⇌ GDP(2-) + phosphate + succinyl-CoA(5-)  (intracellular)
   Genes: TOL2_C05070 or TOL2_C05080 or TOL2_C28470 or TOL2_C28480
   KEGG R00432

16. Succinate:ubiquinone oxidoreductase, EC 1.3.5.1
   succinate(2-) + Ubiquinone ⇌ Ubiquinol + fumarate(2-)  (intracellular)
   Genes: TOL2_C01630 or TOL2_C05090 or TOL2_C05100 or TOL2_C05110
   KEGG R02164

17. (S)-malate hydro-lyase (fumarate-forming), EC 4.2.1.2
   H2O + fumarate(2-) ⇌ (S)-malate  (intracellular)
   Genes: TOL2_C05120 or TOL2_C05160 or TOL2_C29790
   KEGG R01082

18. (S)-malate:NAD+ oxidoreductase, EC 1.1.1.299, 1.1.1.37, 1.1.1.38
   H(+) + NADH(2-) + oxaloacetate ⇌ NAD(+) + (S)-malate  (intracellular)
   Genes: TOL2_C28250
   KEGG R00342

19. acetyl-CoA:oxaloacetate C-acetyltransferase (thioester-hydrolysing), EC 2.3.3.1, 2.3.3.3, 4.1.3.7
   H2O + acetyl-CoA(4-) + oxaloacetate ⇌ H(+) + CoA + citrate  (intracellular)
   Genes: TOL2_C17330 or TOL2_C38950
   KEGG R00351

20. citrate hydro-lyase (cis-aconitate-forming), EC 4.2.1.3, 4.2.1.4
   H2O + cis-aconitate(3-) ⇌ citrate  (intracellular)
   Genes: TOL2_C25090
   KEGG R01325

21. acetyl-CoA:oxaloacetate C-acetyltransferase [(pro-S)-carboxymethyl-forming, ADP-phosphorylating], EC 2.3.3.8, 4.1.3.6
   CoA + citrate + ATP ⇌ acetyl-CoA(4-) + oxaloacetate + ADP + phosphate  (intracellular)
   Genes: TOL2_C17330 or TOL2_C38950
   KEGG R00352

22. pyruvate:ferredoxin 2-oxidoreductase (CoA-acetylating), EC 1.2.7.-, 1.2.7.1
   H(+) + CO(2) + reduced ferredoxin + acetyl-CoA(4-) ⇌ CoA + oxidized ferredoxin + pyruvate  (intracellular)
   Genes: TOL2_C02300 or TOL2_C02310 or TOL2_C02320 or TOL2_C40850 or TOL2_C40860 or TOL2_C41570 or TOL2_C41580 or TOL2_C41590 or TOL2_C41610 or TOL2_C04870 or TOL2_C15590 or TOL2_C21000 or TOL2_C32550 or TOL2_C40810
   KEGG R01196

23. Pyruvate:carbon-dioxide ligase (ADP-forming), EC 6.4.1.1
   pyruvate + ATP + bicarbonate ⇌ H(+) + oxaloacetate + ADP + phosphate  (intracellular)
   Genes: TOL2_C02970 or TOL2_C31260 or TOL2_C10000
   KEGG R00344

24. ATP:oxaloacetate carboxy-lyase (transphosphorylating;phosphoenolpyruvate-forming), EC 4.1.1.49
   CO(2) + ADP + phosphoenolpyruvate ⇌ ATP + oxaloacetate  (intracellular)
   Genes: TOL2_C36440
   KEGG R00341

25. Isocitrate:NADP+ oxidoreductase, EC 1.1.1.42
   H(+) + oxalatosuccinate(3-) + NADPH ⇌ NADP(+) + isocitrate(3-)  (intracellular)
   Genes: TOL2_C02380
   KEGG R01899

26. isocitrate hydro-lyase (cis-aconitate-forming), EC 4.2.1.3
   H2O + cis-aconitate(3-) ⇌ isocitrate(3-)  (intracellular)
   Genes: TOL2_C25090
   KEGG R01900